Metabolism of xenobiotics by cytochrome P450 in Streptococcus pyogenes STAB902
Subsystem of 1437007.3 (emmamglass/PATHGENN), a genome-scale metabolic model of Streptococcus pyogenes STAB902. It holds 21 reactions and 5 genes.
The model file names no subsystems; reactions are grouped by the subsystem or pathway that their identifiers have in BiGG, VMH, KEGG or MetaCyc, so a group may be only a fragment of its pathway.
The model names genes by KEGG entries, such as std:SPPN_10495. These are probably homologs, not this organism's own genes.

- Chloral hydrate + NADH + H+ <=> Trichloroethanol + H2O + NAD in the cytosol. Trichloroethanol:NAD+ oxidoreductase (EC 1.1.1.1), encoded by std:SPPN_10495 or spg:SpyM3_0037.
- 2,3-Epoxyaflatoxin B1 + GSH <=> Aflatoxin B1exo-8,9-epoxide-GSH in the cytosol. glutathione-S-transferase (EC 2.5.1.18), encoded by spg:SpyM3_0631 or sar:SAR0971.
- 2,2-Dichlorooxirane + GSH <=> 2-(S-Glutathionyl)acetyl chloride + H+ + Cl- in the cytosol. 1,1-Dichloroethylene-Epoxide:Glutathione S-(Chloroepoxyethyl)Transferase [2-(S-Glutathionyl)Acetyl-Chloride-Forming] (EC 2.5.1.18), encoded by spg:SpyM3_0631 or sar:SAR0971.
- GSH + TCE <=> DCVG + H+ + Cl- in the cytosol. Trichloroethene:Glutathione S-(1,2-Dichlorovinyl)Transferase (EC 2.5.1.18), encoded by spg:SpyM3_0631 or sar:SAR0971.
- GSH + 2-(S-Glutathionyl)acetyl chloride <=> 2-(S-Glutathionyl)acetyl glutathione + H+ + Cl- in the cytosol. 2-(S-Glutathionyl)Acetyl-Chloride:Glutathione 2-(S-Glutathionyl)Acetyltransferase (EC 2.5.1.18), encoded by spg:SpyM3_0631 or sar:SAR0971.
- Chloroacetyl chloride + GSH <=> S-(2-Chloroacetyl)glutathione + H+ + Cl- in the cytosol. Chloroacetyl-Chloride:Glutathione S-Chloroacetyltransferase (EC 2.5.1.18), encoded by spg:SpyM3_0631 or sar:SAR0971.
- 1-Nitronaphthalene-5,6-oxide + GSH <=> 1-Nitro-5-hydroxy-6-glutathionyl-5,6-dihydronaphthalene in the cytosol. 1-Nitro-5-Hydroxy-6-Glutathionyl-5,6-Dihydronaphthalene Glutathione-Lyase (Epoxide-Forming) (EC 2.5.1.18), encoded by spg:SpyM3_0631 or sar:SAR0971.
- 1-Nitronaphthalene-7,8-oxide + GSH <=> 1-Nitro-7-hydroxy-8-glutathionyl-7,8-dihydronaphthalene in the cytosol. 1-Nitro-7-Hydroxy-8-Glutathionyl-7,8-Dihydronaphthalene Glutathione-Lyase (Epoxide-Forming) (EC 2.5.1.18), encoded by spg:SpyM3_0631 or sar:SAR0971.
- Bromobenzene-2,3-oxide + GSH <=> 2,3-Dihydro-2-S-glutathionyl-3-hydroxy bromobenzene in the cytosol. 2,3-Dihydro-2-S-Glutathionyl-3-Hydroxy Bromobenzene Glutathione-Lyase (Epoxide-Forming) (EC 2.5.1.18), encoded by spg:SpyM3_0631 or sar:SAR0971.
- Benzo[a]pyrene-cis-7,8-dihydrodiol + GSH <=> 7,8-Dihydro-7-hydroxy-8-S-glutathionyl-benzo[a]pyrene + H2O in the cytosol. 7,8-dihydro-7-hydroxy-8-S-glutathionyl-benzo[a]pyrene hydrolase (EC 2.5.1.18), encoded by spg:SpyM3_0631 or sar:SAR0971.
- (1S,2R)-Naphthalene epoxide + GSH <=> (1S)-Hydroxy-(2S)-glutathionyl-1,2-dihydronaphthalene in the cytosol. (1S)-Hydroxy-(2S)-Glutathionyl-1,2-Dihydronaphthalene Glutathione-Lyase (Epoxide-Forming) (EC 2.5.1.18), encoded by spg:SpyM3_0631 or sar:SAR0971.
- 2,2-Dichloroacetaldehyde + GSH <=> S-(2,2-Dichloro-1-hydroxy)ethyl glutathione in the cytosol. S-(2,2-Dichloro-1-Hydroxy)Ethyl-Glutathione 2,2-Dichloroacetaldehyde-Lyase (Glutathione-Forming) (EC 2.5.1.18), encoded by spg:SpyM3_0631 or sar:SAR0971.
- Benzo[a]pyrene-4,5-oxide + GSH <=> 4,5-Dihydro-4-hydroxy-5-S-glutathionyl-benzo[a]pyrene in the cytosol. 4,5-Dihydro-4-Hydroxy-5-S-Glutathionyl-Benzo[A]Pyrene Glutathione-Lyase (Epoxide-Forming) (EC 2.5.1.18), encoded by spg:SpyM3_0631 or sar:SAR0971.
- 2-Bromoacetaldehyde + GSH <=> HBr + S-(Formylmethyl)glutathione + H+ in the cytosol. 2-Bromoacetaldehyde:Glutathione S-(Formylmethyl)Transferase (EC 2.5.1.18), encoded by spg:SpyM3_0631 or sar:SAR0971.
- 1,2-Dibromoethane + GSH <=> Glutathione episulfonium ion + H+ + 2 HBr in the cytosol. 1,2-Dibromoethane:Glutathione Ethylenetransferase (EC 2.5.1.18), encoded by spg:SpyM3_0631 or sar:SAR0971.
- GSH + (1S,2R)-Naphthalene epoxide <=> (1R)-Glutathionyl-(2R)-hydroxy-1,2-dihydronaphthalene in the cytosol. (1R)-Glutathionyl-(2R)-Hydroxy-1,2-Dihydronaphthalene Glutathione-Lyase (Epoxide-Forming) (EC 2.5.1.18), encoded by spg:SpyM3_0631 or sar:SAR0971.
- Bromobenzene-3,4-oxide + GSH <=> 3,4-Dihydro-3-hydroxy-4-S-glutathionyl bromobenzene in the cytosol. 3,4-Dihydro-3-Hydroxy-4-S-Glutathionyl Bromobenzene Glutathione-Lyase (Epoxide-Forming) (EC 2.5.1.18), encoded by spg:SpyM3_0631 or sar:SAR0971.
- GSH + 1-Nitronaphthalene-5,6-oxide <=> 1-Nitro-5-glutathionyl-6-hydroxy-5,6-dihydronaphthalene in the cytosol. 1-Nitro-5-Glutathionyl-6-Hydroxy-5,6-Dihydronaphthalene Glutathione-Lyase (Epoxide-Forming) (EC 2.5.1.18), encoded by spg:SpyM3_0631 or sar:SAR0971.
- (1R,2S)-Naphthalene epoxide + GSH <=> (1R)-Hydroxy-(2R)-glutathionyl-1,2-dihydronaphthalene in the cytosol. (1R)-Hydroxy-(2R)-Glutathionyl-1,2-Dihydronaphthalene Glutathione-Lyase (Epoxide-Forming) (EC 2.5.1.18), encoded by spg:SpyM3_0631 or sar:SAR0971.
- GSH + 1-Nitronaphthalene-7,8-oxide <=> 1-Nitro-7-glutathionyl-8-hydroxy-7,8-dihydronaphthalene in the cytosol. 1-Nitro-7-Glutathionyl-8-Hydroxy-7,8-Dihydronaphthalene Glutathione-Lyase (Epoxide-Forming) (EC 2.5.1.18), encoded by spg:SpyM3_0631 or sar:SAR0971.
- 1,2-Dihydronaphthalene-1,2-diol + NADP => 1,2-Naphthalenediol + NADPH + H+ in the cytosol. 1,2-Dihydronaphthalene-1,2-diol dehydrogenase (EC 1.3.1.20), encoded by pta:HPL003_12505.